Citric acid cycle in Enterococcus faecalis TX1322
Subsystem of AGORA 1.03 Enterococcus faecalis TX1322, a genome-scale metabolic model of Enterococcus faecalis TX1322. It holds 4 reactions and 6 genes.

reaction | equation | compartment | EC | gene rule | PMID
CITL: Citrate Lyase | Citrate -> acetate + Oxaloacetate | cytosol | 4.1.3.6 | 525278.3.peg.2690 and 525278.3.peg.2691 and 525278.3.peg.2692 | -
FRD7: fumarate reductase | Fumarate + Ubiquinol-8 -> Ubiquinone-8 + Succinate | cytosol | - | - | -
ME1: malic enzyme (NAD) | (S)-malate(2-) + NAD+ -> CO2 + NADH + pyruvate | cytosol | 1.1.1.38, 1.1.1.39 | 525278.3.peg.855 | -
PC: pyruvate carboxylase | ATP + Bicarbonate + pyruvate -> ADP + H+ + Oxaloacetate + phosphate | cytosol | 6.4.1.1 | 525278.3.peg.1230 or 525278.3.peg.1599 | -